Pathway: RNA polymerase - Endosymbiont of Acanthamoeba sp. UWC8
KEGG pathway eaa03020
Organism: Endosymbiont of Acanthamoeba sp. UWC8 (Prokaryotes > Bacteria > Alphaproteobacteria > unclassified Holosporaceae)
The steps and any description are KEGG's general ones. This genome's genes are matched to them by orthology.
Class: Genetic Information Processing > Transcription

## Genes
* rpoB (I862_03555): DNA-directed RNA polymerase subunit beta [K03043; EC 2.7.7.6]
* I862_03550: DNA-directed RNA polymerase subunit beta' [K03046; EC 2.7.7.6]
* I862_05775: DNA-directed RNA polymerase subunit alpha [K03040; EC 2.7.7.6]
* rpoZ (I862_05340): DNA-directed RNA polymerase subunit omega [K03060; EC 2.7.7.6]
